Brevinema_sp_NWS_MAG_00002_testmultiplegenomes (TheMEMOLab/SalmonMicrobialGenomeAtlas_SMGA): Beta-alanine metabolism
Organism: an organism or community that the file does not name
3 reactions and 1 gene.

- 4-Aminobutanal + Water + Nicotinamide adenine dinucleotide => 4-Aminobutanoate + 2 proton + Nicotinamide adenine dinucleotide - reduced in the cytosol. Aminobutyraldehyde Dehydrogenase (EC 1.2.1.-, 1.2.1.19, 1.2.1.3), encoded by Brevinema_sp._NWS_MAG_00002__testmultiplegenomes.RAST.CDS.887.
- 4-Aminobutanal + Water + Nicotinamide adenine dinucleotide phosphate <=> 4-Aminobutanoate + 2 proton + Nicotinamide adenine dinucleotide phosphate - reduced in the cytosol. 4-Aminobutyraldehyde:nad[c]+ oxidoreductase, encoded by Brevinema_sp._NWS_MAG_00002__testmultiplegenomes.RAST.CDS.887.
- beta-Aminopropion aldehyde + Water + Nicotinamide adenine dinucleotide => beta-alanine + 2 proton + Nicotinamide adenine dinucleotide - reduced in the cytosol. Beta-Aminopropion Aldehyde:NAD+ Oxidoreductase, encoded by Brevinema_sp._NWS_MAG_00002__testmultiplegenomes.RAST.CDS.887.